Urea cycle in Escherichia sp. 4_1_40B
Subsystem of AGORA 1.03 Escherichia sp. 4_1_40B, a genome-scale metabolic model of Escherichia sp. 4_1_40B. It holds 7 reactions and 7 genes.

reaction | equation | compartment | EC | gene rule | PMID
ACGS: N-acetylglutamate synthase | Acetyl-CoA + L-glutamate(1-) → N-acetyl-L-glutamate(2-) + CoA + H+ | cytosol | 2.3.1.1 | 457401.3.peg.2730 | -
ACODAr: Acetylornithine deacetylase, reversible | N(2)-acetyl-L-ornithine + H2O ⇌ acetate + Ornithine | cytosol | - | 457401.3.peg.4436 | -
OCBT: ornithine carbamoyltransferase | Carbamoyl phosphate + Ornithine ⇌ L-citrulline + H+ + phosphate | cytosol | 2.1.3.3 | 457401.3.peg.3910 | -
ORNDC: Ornithine Decarboxylase | H+ + Ornithine → CO2 + Putrescine | cytosol | 4.1.1.17 | 457401.3.peg.1820 or 457401.3.peg.2570 | -
SPMS: Spermidine Synthase | S-Adenosylmethioninamine + Putrescine → 5-Methylthioadenosine + H+ + Spermidine | cytosol | 2.5.1.16 | 457401.3.peg.3622 | -
AGPR: N-acetyl-g-glutamyl-phosphate reductase | 2-acetamido-5-oxopentanoate + NADP+ + phosphate ⇌ N-acetyl-L-gamma-glutamyl phosphate(3-) + H+ + NADPH | cytosol | 1.2.1.38 | 457401.3.peg.4435 | -
G5SADs: L-Glutamate 5-Semialdehyde Dehydratase (Spontaneous) | L-Glutamate 5-semialdehyde → 1-Pyrroline-5-carboxylate + H2O + H+ | cytosol | - | - | -